Cardiolipin Biosynthesis CL(16:1(9Z)/20:4(5Z,8Z,11Z,14Z)/18:1(11Z)/18:1(9Z)) (SMP0093247, PW094268)

Organism: Rattus norvegicus
Category: Metabolite Pathway / Metabolic

Reactions:
1. NADH + Dihydroxyacetone phosphate + Hydrogen Ion => NAD + Glycerol 3-phosphate; enzyme: Glycerol-3-phosphate dehydrogenase [NAD(+)], cytoplasmic (Gpd1l)
2. Palmitoleyl-CoA + Glycerol 3-phosphate => Coenzyme A + LPA(16:1(9Z)/0:0); enzyme: Glycerol-3-phosphate acyltransferase 2, mitochondrial (Gpat2)
3. LPA(16:1(9Z)/0:0) + Arachidonyl-CoA => Coenzyme A + PA(16:1(9Z)/20:4(5Z,8Z,11Z,14Z)); enzyme: 1-acylglycerol-3-phosphate O-acyltransferase 1
4. Transport: PA(16:1(9Z)/20:4(5Z,8Z,11Z,14Z)) [Mitochondrial Outer Membrane] => PA(16:1(9Z)/20:4(5Z,8Z,11Z,14Z)) [Mitochondrial Inner Membrane]
5. Cytidine triphosphate + PA(16:1(9Z)/20:4(5Z,8Z,11Z,14Z)) => Pyrophosphate + CDP-DG(16:1(9Z)/20:4(5Z,8Z,11Z,14Z)); enzyme: Phosphatidate cytidylyltransferase (Cds2); EC 2.7.7.41
6. CDP-DG(16:1(9Z)/20:4(5Z,8Z,11Z,14Z)) + Glycerol 3-phosphate => Cytidine monophosphate + PGP(16:1(9Z)/20:4(5Z,8Z,11Z,14Z)); enzyme: CDP-diacylglycerol--glycerol-3-phosphate 3-phosphatidyltransferase (Pgs1); EC 2.7.8.5
7. Water + PGP(16:1(9Z)/20:4(5Z,8Z,11Z,14Z)) => Phosphate + PG(16:1(9Z)/20:4(5Z,8Z,11Z,14Z)); enzyme: Phosphatidylglycerophosphatase and protein-tyrosine phosphatase 1 (Ptpmt1)
8. CDP-DG(18:1(11Z)/18:1(9Z)) + PG(16:1(9Z)/20:4(5Z,8Z,11Z,14Z)) => Cytidine monophosphate + CL(16:1(9Z)/20:4(5Z,8Z,11Z,14Z)/18:1(11Z)/18:1(9Z)); enzyme: Cardiolipin synthase (CMP-forming) (Crls1)

Linked pathways:
Glycolysis via Dihydroxyacetone phosphate

Proteins:
Phosphatidate cytidylyltransferase (Cds2, G3V8W2); Phosphatidylglycerophosphatase and protein-tyrosine phosphatase 1 (Ptpmt1, G3V7B6); CDP-diacylglycerol--glycerol-3-phosphate 3-phosphatidyltransferase (Pgs1, D4A5W8); Cardiolipin synthase (CMP-forming) (Crls1, Q5U2V5); Glycerol-3-phosphate dehydrogenase [NAD(+)] (Gpd1l, D3ZAP9); Glycerol-3-phosphate acyltransferase 2, mitochondrial (Gpat2, D3ZI76); 1-acylglycerol-3-phosphate O-acyltransferase 1

Metabolites:
Arachidonyl-CoA; CDP-DG(16:1(9Z)/20:4(5Z,8Z,11Z,14Z)); CDP-DG(18:1(11Z)/18:1(9Z)); CL(16:1(9Z)/20:4(5Z,8Z,11Z,14Z)/18:1(11Z)/18:1(9Z)); Coenzyme A; Cytidine monophosphate; Cytidine triphosphate; Dihydroxyacetone phosphate; Glycerol 3-phosphate; Hydrogen Ion; LPA(16:1(9Z)/0:0); NAD; NADH; PA(16:1(9Z)/20:4(5Z,8Z,11Z,14Z)); PG(16:1(9Z)/20:4(5Z,8Z,11Z,14Z)); PGP(16:1(9Z)/20:4(5Z,8Z,11Z,14Z)); Palmitoleyl-CoA; Phosphate; Pyrophosphate; Water

Description:
Cardiolipin (CL) is an important component of the inner mitochondrial membrane where it constitutes about 20% of the total lipid composition. It is essential for the optimal function of numerous enzymes that are involved in mitochondrial energy metabolism (Wikipedia). Cardiolipin biosynthesis occurs mainly in the mitochondria, but there also exists an alternative synthesis route for CDP-diacylglycerol that takes place in the endoplasmic reticulum. This second route may supplement this pathway. All membrane-localized enzymes are coloured dark green in the image. First, dihydroxyacetone phosphate (or glycerone phosphate) from glycolysis is used by the cytosolic enzyme glycerol-3-phosphate dehydrogenase [NAD(+)] to synthesize sn-glycerol 3-phosphate. Second, the mitochondrial outer membrane enzyme glycerol-3-phosphate acyltransferase esterifies an acyl-group to the sn-1 position of sn-glycerol 3-phosphate to form 1-acyl-sn-glycerol 3-phosphate (lysophosphatidic acid or LPA). Third, the enzyme 1-acyl-sn-glycerol-3-phosphate acyltransferase converts LPA into phosphatidic acid (PA or 1,2-diacyl-sn-glycerol 3-phosphate) by esterifying an acyl-group to the sn-2 position of the glycerol backbone. PA is then transferred to the inner mitochondrial membrane to continue cardiolipin synthesis. Fourth, magnesium-dependent phosphatidate cytidylyltransferase catalyzes the conversion of PA into CDP-diacylglycerol. Fifth, CDP-diacylglycerol--glycerol-3-phosphate 3-phosphatidyltransferase synthesizes phosphatidylglycerophosphate (PGP). Sixth, phosphatidylglycerophosphatase and protein-tyrosine phosphatase dephosphorylates PGP to form phosphatidylglycerol (PG). Last, cardiolipin synthase catalyzes the synthesis of cardiolipin by transferring a phosphatidyl group from a second CDP-diacylglycerol to PG. It requires a divalent metal cation cofactor.

References:
PMID 15057822, PMID 22673903, PMID 15489334, PMID 15632090